filtered-Reactions.tbl (DriesClose/Validation-PaRMMoSaHN): poly(ribitol phosphate) wall teichoic acid biosynthesis I (B. subtilis)
Organism: an organism or community that the file does not name
5 reactions and 13 genes.

1. ATP phosphohydrolase (protein-secreting), EC 7.1.2.2, 3.6.3.14
   H2O + ATP -> Phosphate + H+ + ADP  (cytosol)
   Genes: (EGBHEG_24755 and EGBHEG_24765) or EGBHEG_01710 or EGBHEG_01930 or EGBHEG_05205 or EGBHEG_05210 or EGBHEG_07350 or EGBHEG_15060 or EGBHEG_15105 or EGBHEG_18725 or EGBHEG_19315

2. UDP-N-acetyl-D-glucosamine 2-epimerase, EC 5.1.3.14
   H2O + UDP-N-acetylglucosamine -> UDP + N-Acetyl-D-mannosamine  (cytosol)
   Genes: EGBHEG_24720

3. UDP-N-acetyl-D-glucosamine 2-epimerase, EC 5.1.3.14
   UDP-N-acetylglucosamine <-> UDP-N-acetyl-D-mannosamine  (cytosol)
   Genes: EGBHEG_24720

4. N-acetyl-D-mannosamine N-acetylmannosaminohydrolase, EC 5.1.3.14
   H2O + UDP-N-acetyl-D-mannosamine -> UDP + N-Acetyl-D-mannosamine  (cytosol)
   Genes: EGBHEG_24720

5. UDP-N-acetyl-D-glucosamine:undecaprenyl-phosphate N-acetyl-D-glucosamine phosphotransferase, EC 2.7.8.33
   UDP-N-acetylglucosamine + Undecaprenylphosphate <-> UMP + Undecaprenyl diphospho N-acetyl-glucosamine  (cytosol)
   Genes: EGBHEG_20505